SGB_006 (petemeng/metagenomics-best-practices): FUCDEGRA-NP
Organism: an organism or community that the file does not name
4 reactions and 1 gene.

1. 1,2-Ethanediol:NAD+ oxidoreductase (rxn01305_c0), EC 1.1.1.77
   NAD + 1,2-Ethanediol <=> H+ + NADH + Glycolaldehyde  (cytosol)
   Genes: SGB_006__k141_39141_3

2. Propane-1,2-diol:NAD+ oxidoreductase (rxn01615_c0), EC 1.1.1.77
   NAD + 1,2-Propanediol <=> H+ + NADH + L-Lactaldehyde  (cytosol)
   Genes: SGB_006__k141_39141_3

3. (S)-Propane-1,2-diol:NAD+ oxidoreductase (rxn15317_c0), EC 1.1.1.77
   NAD + (2S)-propane-1,2-diol <=> H+ + NADH + L-Lactaldehyde  (cytosol)
   Genes: SGB_006__k141_39141_3

4. (R)-Propane-1,2-diol:NAD+ oxidoreductase (rxn02209_c0), EC 1.1.1.77
   NAD + (R)-1,2-Propanediol <=> H+ + NADH + D-Lactaldehyde  (cytosol)
   Genes: SGB_006__k141_39141_3